A KEGG organism pathway
Organism: Streptococcus iniae SF1 (Prokaryotes > Bacteria > Bacilli > Streptococcus)
The steps and any description are KEGG's general ones. This genome's genes are matched to them by orthology.

Reaction sequence 1 (genes listed for only part of it):
1. L-Histidine => Urocanate. L-Histidine <=> Urocanate + Ammonia (R01168, EC 4.3.1.3). Catalysed by histidine ammonia-lyase: K710_1363.
2. Urocanate => 4-Imidazolone-5-propanoate. 4-Imidazolone-5-propanoate <=> Urocanate + H2O (R02914, EC 4.2.1.49). Catalysed by urocanate hydratase: K710_1369.
3. 4-Imidazolone-5-propanoate => N-Formimino-L-glutamate. 4-Imidazolone-5-propanoate + H2O <=> N-Formimino-L-glutamate (R02288, EC 3.5.2.7). Catalysed by imidazolonepropionase: K710_1370.
4. N-Formimino-L-glutamate => N-Formyl-L-glutamate. Reaction R02286. No gene is listed for this step.
5. N-Formyl-L-glutamate => L-Glutamate. Reaction R00525. No gene is listed for this step.
Alternative to steps 4-5: N-Formimino-L-glutamate => L-Glutamate. N-Formimino-L-glutamate + H2O <=> L-Glutamate + Formamide (R02285, EC 3.5.3.8). Catalysed by formiminoglutamase: K710_1360. Alternatively: 5-Formiminotetrahydrofolate + L-Glutamate <=> Tetrahydrofolate + N-Formimino-L-glutamate (R02287, EC 2.1.2.5). Catalysed by glutamate formiminotransferase / 5-formyltetrahydrofolate cyclo-ligase: K710_1368.

Further reactions:
3-(Imidazol-4-yl)-2-oxopropyl phosphate <=> L-Histidinol phosphate. L-Histidinol phosphate + 2-Oxoglutarate <=> 3-(Imidazol-4-yl)-2-oxopropyl phosphate + L-Glutamate (R03243, EC 2.6.1.9). Catalysed by histidinol-phosphate aminotransferase: K710_1308.

The pathway described above: Histidine metabolism - Streptococcus iniae SF1
KEGG pathway sik00340
Class: Metabolism > Amino acid metabolism

Modules complete in this genome:
Histidine degradation, histidine => N-formiminoglutamate => glutamate (M00045)
